TCA cycle VI (Helicobacter) in an organism or community that the file does not name
Subsystem of output_orthofinder_from_UTI89 (PaulineGHG/aucomana), a genome-scale metabolic model of an organism or community that the file does not name. It holds 7 reactions and 14 genes.

- (S)-malate <-> H2O + fumarate in the cytosol. fumarate hydratase class II, encoded by (LF82_0776) or (LF82_0777) or (LF82_0778).
- a menaquinol + fumarate <-> a menaquinone + succinate in the cytosol. fumarate reductase 13 kDa hydrophobic protein, encoded by (LF82_0733) or (LF82_0732) or (LF82_0734) or (LF82_0735).
- (S)-malate + a menaquinone -> oxaloacetate + a menaquinol in the cytosol. malate dehydrogenase, encoded by LF82_1386.
- acetyl-CoA + H2O + oxaloacetate -> citrate + CoA + H+ in the cytosol. putative citrate synthase, encoded by (LF82_0875) or (LF82_1740).
- citrate <-> cis-aconitate + H2O in the cytosol. aconitate hydratase 2, encoded by (LF82_2626) or (LF82_0019) or (LF82_0018).
- cis-aconitate + H2O <-> D-threo-isocitrate in the cytosol. cis-aconitate hydratase, encoded by (LF82_2626) or (LF82_0019) or (LF82_0018).
- D-threo-isocitrate + NADP+ <-> 2-oxoglutarate + CO2 + NADPH in the cytosol. NADP Isocitrate dehydrogenase, encoded by LF82_1086.

Genes: LF82_2626, LF82_0019, LF82_0018, LF82_0875, LF82_1740, LF82_0776, LF82_0777, LF82_0778, LF82_1086, LF82_0733, LF82_0732, LF82_0734, LF82_0735, LF82_1386